EMBL GEMs Weissella cibaria CH2: Exchange and demand reactions
Organism: Weissella cibaria CH2
145 reactions.

Boundary reactions, extracellular space, both ways: D-Glucose; H2O; 2',3'-Cyclic AMP; 2',3'-Cyclic CMP; 2',3'-Cyclic GMP; 2',3'-Cyclic UMP; Meso-2,6-Diaminoheptanedioate; H+; 2 Hydroxymethyl phenol; 2-Phosphoglycolate; L-Leucine; 3 Hydroxyphenylacetic acid; L-alanine-D-glutamate-meso-2,6-diaminoheptanedioate; 4-Aminobenzoate; L-Alanine; 4-Hydroxy-L-threonine; Chloride; L-alanine-D-glutamate-meso-2,6-diaminoheptanedioate-D-alanine; L-Arabinose; L Arabinitol; Acetaldehyde; Choline; Phosphate; Riboflavin; Ammonium; Adenine; 2-Oxoglutarate; L-Malate; D-Alanyl-D-alanine; L-Cysteine; D-Alanine; L-Glutamine; Glycine; L-Serine; L-Threonine; L-Arginine; Cys-Gly; N-Acetyl-D-glucosamine(anhydrous)N-Acetylmuramic acid; D Arabinose; Fe3+; Arbutin; L-Lysine; Ornithine; L-Phenylalanine; Potassium; L-Proline; Beta-Alanine; Cellobiose; Methanol; Alpha Methyl D glucoside; Beta Methylglucoside; Butyrate (n-C4:0); Calcium; Chorismate; Magnesium; Mn2+; Co2+; Zinc; Succinate; CO2; Coenzyme A; L-Carnitine; Cytosine; Cu2+; O2; L-Glutamate; Cytidine; Diacetyl; D-Lactate; Deoxyribose; D-Serine; Phosphoethanolamine KDO(2)-lipid (A); D-Galacturonate; Fe2+; D-Fructose; Fumarate; D-Galactose; Reduced glutathione; D-Gluconate; D Gluconate; D-Glucuronate; D-Glyceraldehyde; Glycine betaine; Glycerol; 4-Amino-4-deoxy-L-arabinose modified core oligosaccharide lipid A (G. metallireducens, variant 1); Guanosine; Oxidized glutathione; Hydrogen peroxide; Guanine; Hydrogen sulfide; L-Histidine; 4-Hydroxyphenylacetate; Hydroquinone; Hypoxanthine; Myo-Inositol; Lactose; L-Lactate; Maltoheptaose; D-Mannose; Two linked disacharide pentapeptide murein units (uncrosslinked, middle of chain); Two disacharide linked murein units, pentapeptide crosslinked tetrapeptide (A2pm->D-ala) (middle of chain); Two disacharide linked murein units, pentapeptide corsslinked tripeptide (A2pm->A2pm) (middle of chain); Three linked disacharide pentapeptide murein units (uncrosslinked, middle of chain); Three disacharide linked murein units (pentapeptide crosslinked tetrapeptide (A2pm->D-ala) tetrapeptide corsslinked tetrapeptide (A2pm->D-ala)) (middle of chain); Two disacharide linked murein units, tetrapeptide corsslinked tetrapeptide (A2pm->D-ala) (middle of chain); Three disacharide linked murein units (tetrapeptide crosslinked tetrapeptide (A2pm->D-ala) & tetrapeptide corsslinked tetrapeptide (A2pm->D-ala)) (middle of chain); Two linked disacharide pentapeptide and tetrapeptide murein units (uncrosslinked, middle of chain); Two linked disacharide tetrapeptide murein units (uncrosslinked, middle of chain); Two linked disacharide tetrapeptide and tripeptide murein units (uncrosslinked, middle of chain); Two linked disacharide pentapeptide and tripeptide murein units (uncrosslinked, middle of chain); Melibiose; L-Methionine; L Methionine S oxide; Undecaprenyl-diphospho-N-acetylmuramoyl-(N-acetylglucosamine)-L-ala-D-glu-meso-2,6-diaminopimeloyl-D-ala-D-ala; Undecaprenyl diphosphate; NMN; Nitrite; Uridine; Phthiocerol dimycocerosate A (Mtb); (R)-Pantothenate; Putrescine; Sulfate; Urate; L-Tryptophan; L-Tyrosine; L-Valine; Raffinose; Ribitol; Spermidine; Urea; D-Ribose; Salicin; D-Sorbitol; Sucrose; Thiamin; Thymidine; Thymine; Trimethylamine; Trimethylamine N-oxide; Trehalose; Undecaprenyl phosphate; Uracil; Xanthine; D-Xylose.
Boundary reactions, cytosol, leaves the system: 4-hydroxy-5-methyl-3(2H)-furanone.